A KEGG organism pathway
Organism: Mycobacterium sp. KMS (Prokaryotes > Bacteria > Actinomycetota > Mycobacterium)
The steps and any description are KEGG's general ones. This genome's genes are matched to them by orthology.

Genes
* Mkms_4994: cell wall hydrolase/autolysin [K01448; EC 3.5.1.28]
* Mkms_5493: Peptidoglycan-binding domain 1 protein [K01448; EC 3.5.1.28]
* Mkms_4066: peptidase S1 and S6, chymotrypsin/Hap [K04771; EC 3.4.21.107]
* Mkms_0018: Peptidylprolyl isomerase [K03767; EC 5.2.1.8]

Name of this pathway: Cationic antimicrobial peptide (CAMP) resistance - Mycobacterium sp. KMS
KEGG pathway mkm01503
Class: Human Diseases > Drug resistance: antimicrobial

Cationic antimicrobial peptides (CAMPs) play an important role in host defense against microbial infection and are key components of the innate immune response. These are found among all classes of life ranging from prokaryotes to humans. In addition to the natural peptides, thousands of synthetic variants have been produced. CAMPs weaken the integrity of the bacterial inner and outer membranes and subsequently kill bacterial cells. On the other hand, bacteria have developed a number of mechanisms against CAMPs. These resistance mechanisms include decreased affinity to CAMPs by substitution of anionic cell surface constituents with cationic molecules; biosynthesis and crosslinking of cell envelope components; external trapping mechanisms that bind or neutralize the CAMPs by direct secretion of proteins, or the release of CAMPs binding molecules from the host cell surface; membrane efflux pumps; and production of peptidases.
